Pathway: Biosynthesis of nucleotide sugars - Serratia sp. AS12
KEGG pathway srs01250
Organism: Serratia sp. AS12 (Prokaryotes > Bacteria > Enterobacteria > Serratia)
Derived from the reference map by orthology, which does not show that the pathway is active here.
Class: Pathway map

UDP-MurNAc biosynthesis, Fru-6P => UDP-MurNAc (module M00995, complete in this genome):
(1) D-Fructose 6-phosphate => D-Glucosamine 6-phosphate. L-Glutamine + D-Fructose 6-phosphate <=> L-Glutamate + D-Glucosamine 6-phosphate (R00768, EC 2.6.1.16). Catalysed by glutamine---fructose-6-phosphate transaminase (isomerizing): SerAS12_5007.
(2) D-Glucosamine 6-phosphate => alpha-D-Glucosamine 1-phosphate. alpha-D-Glucosamine 1-phosphate <=> D-Glucosamine 6-phosphate (R02060, EC 5.4.2.10). Catalysed by phosphoglucosamine mutase: SerAS12_0425.
(3) alpha-D-Glucosamine 1-phosphate => N-Acetyl-alpha-D-glucosamine 1-phosphate. Acetyl-CoA + alpha-D-Glucosamine 1-phosphate <=> CoA + N-Acetyl-alpha-D-glucosamine 1-phosphate (R05332, EC 2.3.1.157). Catalysed by bifunctional UDP-N-acetylglucosamine pyrophosphorylase / glucosamine-1-phosphate N-acetyltransferase: SerAS12_5006.
(4) N-Acetyl-alpha-D-glucosamine 1-phosphate => UDP-N-acetyl-alpha-D-glucosamine. UTP + N-Acetyl-alpha-D-glucosamine 1-phosphate <=> Diphosphate + UDP-N-acetyl-alpha-D-glucosamine (R00416, EC 2.7.7.23). Catalysed by bifunctional UDP-N-acetylglucosamine pyrophosphorylase / glucosamine-1-phosphate N-acetyltransferase: SerAS12_5006.
(5) UDP-N-acetyl-alpha-D-glucosamine => UDP-N-acetyl-3-(1-carboxyvinyl)-D-glucosamine. Phosphoenolpyruvate + UDP-N-acetyl-alpha-D-glucosamine <=> UDP-N-acetyl-3-(1-carboxyvinyl)-D-glucosamine + Orthophosphate (R00660, EC 2.5.1.7). Catalysed by UDP-N-acetylglucosamine 1-carboxyvinyltransferase: SerAS12_4460.
(6) UDP-N-acetyl-3-(1-carboxyvinyl)-D-glucosamine => UDP-N-acetylmuramate. UDP-N-acetylmuramate + NAD+ <=> UDP-N-acetyl-3-(1-carboxyvinyl)-D-glucosamine + NADH + H+ (R03191, EC 1.3.1.98). Catalysed by UDP-N-acetylmuramate dehydrogenase: SerAS12_0223. Alternatively: UDP-N-acetylmuramate + NADP+ <=> UDP-N-acetyl-3-(1-carboxyvinyl)-D-glucosamine + NADPH + H+ (R03192, EC 1.3.1.98). Catalysed by UDP-N-acetylmuramate dehydrogenase: SerAS12_0223.

ADP-LDmanHep biosynthesis, sedoheptulose-7P => ADP-LDmanHep (module M00064, complete in this genome):
(1) Sedoheptulose 7-phosphate <=> D-glycero-beta-D-manno-Heptose 7-phosphate (R05645, EC 5.3.1.28). Catalysed by D-sedoheptulose 7-phosphate isomerase: SerAS12_0875.
(2) D-glycero-beta-D-manno-Heptose 7-phosphate => D-glycero-beta-D-manno-Heptose 1,7-bisphosphate. ATP + D-glycero-beta-D-manno-Heptose 7-phosphate <=> ADP + D-glycero-beta-D-manno-Heptose 1,7-bisphosphate (R05646, EC 2.7.1.167). Catalysed by D-beta-D-heptose 7-phosphate kinase / D-beta-D-heptose 1-phosphate adenosyltransferase: SerAS12_4398.
(3) D-glycero-beta-D-manno-Heptose 1,7-bisphosphate => D-glycero-beta-D-manno-Heptose 1-phosphate. D-glycero-beta-D-manno-Heptose 1,7-bisphosphate + H2O <=> D-glycero-beta-D-manno-Heptose 1-phosphate + Orthophosphate (R05647, EC 3.1.3.82). Catalysed by D-glycero-D-manno-heptose 1,7-bisphosphate phosphatase: SerAS12_3947.
(4) D-glycero-beta-D-manno-Heptose 1-phosphate => ADP-D-glycero-beta-D-manno-heptose. ATP + D-glycero-beta-D-manno-Heptose 1-phosphate <=> Diphosphate + ADP-D-glycero-beta-D-manno-heptose (R05644, EC 2.7.7.70). Catalysed by D-beta-D-heptose 7-phosphate kinase / D-beta-D-heptose 1-phosphate adenosyltransferase: SerAS12_4398.
(5) ADP-D-glycero-beta-D-manno-heptose <=> ADP-L-glycero-beta-D-manno-heptose (R05176, EC 5.1.3.20). Catalysed by ADP-L-glycero-D-manno-heptose 6-epimerase: SerAS12_4922.

CMP-KDO biosynthesis, ribulose-5P => CMP-KDO (module M00063, complete in this genome):
(1) D-Ribulose 5-phosphate => D-Arabinose 5-phosphate. D-Arabinose 5-phosphate <=> D-Ribulose 5-phosphate (R01530, EC 5.3.1.13). Catalysed by arabinose-5-phosphate isomerase: SerAS12_4468.
(2) D-Arabinose 5-phosphate => 3-Deoxy-D-manno-octulosonate 8-phosphate. 3-Deoxy-D-manno-octulosonate 8-phosphate + Orthophosphate <=> Phosphoenolpyruvate + D-Arabinose 5-phosphate + H2O (R03254, EC 2.5.1.55). Catalysed by 2-dehydro-3-deoxyphosphooctonate aldolase (KDO 8-P synthase): SerAS12_1946.
(3) 3-Deoxy-D-manno-octulosonate 8-phosphate => 3-Deoxy-D-manno-octulosonate. 3-Deoxy-D-manno-octulosonate 8-phosphate + H2O <=> 3-Deoxy-D-manno-octulosonate + Orthophosphate (R03350, EC 3.1.3.45). Catalysed by 3-deoxy-D-manno-octulosonate 8-phosphate phosphatase (KDO 8-P phosphatase): SerAS12_4469.
(4) 3-Deoxy-D-manno-octulosonate => CMP-3-deoxy-D-manno-octulosonate. CTP + 3-Deoxy-D-manno-octulosonate <=> Diphosphate + CMP-3-deoxy-D-manno-octulosonate (R03351, EC 2.7.7.38). Catalysed by 3-deoxy-manno-octulosonate cytidylyltransferase (CMP-KDO synthetase): SerAS12_1690.

Und-P-alpha-L-Ara4N biosynthesis, UDP-Glc => UDP-L-Ara4FN => Und-P-alpha-L-Ara4N (module M00761, complete in this genome):
(1) UDP-glucose => UDP-glucuronate. UDP-glucose + H2O + 2 NAD+ <=> UDP-glucuronate + 2 NADH + 2 H+ (R00286, EC 1.1.1.22). Catalysed by UDPglucose 6-dehydrogenase: SerAS12_2740.
(2) UDP-glucuronate => UDP-L-Ara4O. UDP-glucuronate + NAD+ <=> UDP-L-Ara4O + CO2 + NADH + H+ (R07658, EC 1.1.1.305). Catalysed by UDP-4-amino-4-deoxy-L-arabinose formyltransferase / UDP-glucuronic acid dehydrogenase (UDP-4-keto-hexauronic acid decarboxylating): SerAS12_2098.
(3) UDP-L-Ara4O => UDP-L-Ara4N. UDP-L-Ara4O + L-Glutamate <=> UDP-L-Ara4N + 2-Oxoglutarate (R07659, EC 2.6.1.87). Catalysed by UDP-4-amino-4-deoxy-L-arabinose-oxoglutarate aminotransferase: SerAS12_2096.
(4) UDP-L-Ara4N => UDP-L-Ara4FN. 10-Formyltetrahydrofolate + UDP-L-Ara4N <=> Tetrahydrofolate + UDP-L-Ara4FN (R07660, EC 2.1.2.13). Catalysed by UDP-4-amino-4-deoxy-L-arabinose formyltransferase / UDP-glucuronic acid dehydrogenase (UDP-4-keto-hexauronic acid decarboxylating): SerAS12_2098.
(5) UDP-L-Ara4FN => Undecaprenyl phosphate alpha-L-Ara4FN. UDP-L-Ara4FN + di-trans,poly-cis-Undecaprenyl phosphate <=> Undecaprenyl phosphate alpha-L-Ara4FN + UDP (R07661, EC 2.4.2.53). Catalysed by undecaprenyl-phosphate 4-deoxy-4-formamido-L-arabinose transferase: SerAS12_2097.
(6) Undecaprenyl phosphate alpha-L-Ara4FN => Undecaprenyl phosphate alpha-L-Ara4N. Undecaprenyl phosphate alpha-L-Ara4FN + H2O <=> Undecaprenyl phosphate alpha-L-Ara4N + Formate (R07662, EC 3.5.1.-). Catalysed by undecaprenyl phosphate-alpha-L-ara4FN deformylase: SerAS12_2099.

dTDP-L-Rha biosynthesis, Glc-1P => dTDP-L-Rha (module M00793, complete in this genome):
(1) D-Glucose 1-phosphate => dTDP-glucose. dTTP + D-Glucose 1-phosphate <=> Diphosphate + dTDP-glucose (R02328, EC 2.7.7.24). Catalysed by glucose-1-phosphate thymidylyltransferase: SerAS12_0128.
(2) dTDP-glucose => dTDP-4-oxo-6-deoxy-D-glucose. dTDP-glucose <=> dTDP-4-oxo-6-deoxy-D-glucose + H2O (R06513, EC 4.2.1.46). Catalysed by dTDP-glucose 4,6-dehydratase: SerAS12_0127.
(3) dTDP-4-oxo-6-deoxy-D-glucose <=> dTDP-4-dehydro-beta-L-rhamnose (R06514, EC 5.1.3.13). Catalysed by dTDP-4-dehydrorhamnose 3,5-epimerase: SerAS12_1572.
(4) dTDP-4-dehydro-beta-L-rhamnose => dTDP-L-rhamnose. dTDP-L-rhamnose + NADP+ <=> dTDP-4-dehydro-beta-L-rhamnose + NADPH + H+ (R02777, EC 1.1.1.133). Catalysed by dTDP-4-dehydrorhamnose reductase: SerAS12_1573.

dTDP-D-Fuc4NAc biosynthesis, Glc-1P => dTDP-D-Fuc4NAc (module M01025, complete in this genome):
(1) D-Glucose 1-phosphate => dTDP-glucose. Reaction R02328 (SerAS12_0128), as in step 1 of module M00793.
(2) dTDP-glucose => dTDP-4-oxo-6-deoxy-D-glucose. Reaction R06513 (SerAS12_0127), as in step 2 of module M00793.
(3) dTDP-4-oxo-6-deoxy-D-glucose => dTDP-4-amino-4,6-dideoxy-D-galactose. dTDP-4-amino-4,6-dideoxy-D-galactose + 2-Oxoglutarate <=> dTDP-4-oxo-6-deoxy-D-glucose + L-Glutamate (R04438, EC 2.6.1.59). Catalysed by dTDP-4-amino-4,6-dideoxygalactose transaminase: SerAS12_0130.
(4) dTDP-4-amino-4,6-dideoxy-D-galactose => dTDP-4-acetamido-4,6-dideoxy-alpha-D-galactose. Acetyl-CoA + dTDP-4-amino-4,6-dideoxy-D-galactose <=> CoA + dTDP-4-acetamido-4,6-dideoxy-alpha-D-galactose (R10142, EC 2.3.1.210). Catalysed by dTDP-4-amino-4,6-dideoxy-D-galactose acyltransferase: SerAS12_0129.

UDP-Glc biosynthesis, Glc => UDP-Glc (module M00549, complete in this genome):
(1) alpha-D-Glucose => alpha-D-Glucose 6-phosphate. ATP + alpha-D-Glucose <=> ADP + alpha-D-Glucose 6-phosphate (R01786, EC 2.7.1.2). Catalysed by glucokinase: SerAS12_3601.
(2) alpha-D-Glucose 6-phosphate => D-Glucose 1-phosphate. D-Glucose 1-phosphate <=> alpha-D-Glucose 6-phosphate (R00959, EC 5.4.2.2). Catalysed by phosphoglucomutase: SerAS12_1214.
(3) D-Glucose 1-phosphate => UDP-glucose. UTP + D-Glucose 1-phosphate <=> Diphosphate + UDP-glucose (R00289, EC 2.7.7.9). Catalysed by UTP--glucose-1-phosphate uridylyltransferase: SerAS12_1551, SerAS12_1552, SerAS12_2741.

GDP-Man biosynthesis, Fru-6P => GDP-Man (module M01000, complete in this genome):
(1) D-Fructose 6-phosphate <=> D-Mannose 6-phosphate. D-Mannose 6-phosphate <=> D-Fructose 6-phosphate (R00772, EC 5.3.1.8). Catalysed by mannose-6-phosphate isomerase: SerAS12_2224.
(2) D-Mannose 6-phosphate <=> D-Mannose 1-phosphate (R01818, EC 5.4.2.8). Catalysed by phosphomannomutase: SerAS12_1570.
(3) D-Mannose 1-phosphate => GDP-mannose. GTP + D-Mannose 1-phosphate <=> Diphosphate + GDP-mannose (R00885, EC 2.7.7.13). Catalysed by mannose-1-phosphate guanylyltransferase: SerAS12_1569.

UDP-Gal biosynthesis, Gal => UDP-Gal (module M00554, complete in this genome):
(1) alpha-D-Galactose => alpha-D-Galactose 1-phosphate. ATP + alpha-D-Galactose <=> ADP + alpha-D-Galactose 1-phosphate (R01092, EC 2.7.1.6). Catalysed by galactokinase: SerAS12_1264.
(2) alpha-D-Galactose 1-phosphate => UDP-alpha-D-galactose. UDP-glucose + alpha-D-Galactose 1-phosphate <=> D-Glucose 1-phosphate + UDP-alpha-D-galactose (R00955, EC 2.7.7.12). Catalysed by UDPglucose--hexose-1-phosphate uridylyltransferase: SerAS12_1265.

UDP-ManNAcA biosynthesis, UDP-GlcNAc => UDP-ManNAcA (module M01014, complete in this genome):
(1) UDP-N-acetyl-alpha-D-glucosamine <=> UDP-N-acetyl-D-mannosamine (R00420, EC 5.1.3.14). Catalysed by UDP-N-acetylglucosamine 2-epimerase (non-hydrolysing): SerAS12_0125.
(2) UDP-N-acetyl-D-mannosamine => UDP-N-acetyl-D-mannosaminouronate. UDP-N-acetyl-D-mannosamine + 2 NAD+ + H2O <=> UDP-N-acetyl-D-mannosaminouronate + 2 NADH + 2 H+ (R03317, EC 1.1.1.336). Catalysed by UDP-N-acetyl-D-mannosaminuronic acid dehydrogenase: SerAS12_0126.

GDP-DDmanHep biosynthesis, sedoheptulose-7P => GDP-DDmanHep (module M01028, partly present):
(1) Sedoheptulose 7-phosphate <=> D-glycero-alpha-D-manno-Heptose 7-phosphate (R09769, EC 5.3.1.28). Catalysed by D-sedoheptulose 7-phosphate isomerase: SerAS12_0875.
(2) D-glycero-alpha-D-manno-Heptose 7-phosphate => D-glycero-alpha-D-manno-Heptose 1,7-bisphosphate. Reaction R09770. No gene is listed for this step.
(3) D-glycero-alpha-D-manno-Heptose 1,7-bisphosphate => D-glycero-alpha-D-manno-Heptose 1-phosphate. D-glycero-alpha-D-manno-Heptose 1,7-bisphosphate + H2O <=> D-glycero-alpha-D-manno-Heptose 1-phosphate + Orthophosphate (R09771, EC 3.1.3.83). Catalysed by D-glycero-D-manno-heptose 1,7-bisphosphate phosphatase: SerAS12_3947.
(4) D-glycero-alpha-D-manno-Heptose 1-phosphate => GDP-D-glycero-alpha-D-manno-heptose. Reaction R09772. No gene is listed for this step.

Further reactions:
1,6-Anhydro-N-acetyl-beta-muramate => N-Acetylmuramic acid 6-phosphate. ATP + 1,6-Anhydro-N-acetyl-beta-muramate + H2O <=> ADP + N-Acetylmuramic acid 6-phosphate (R12755, EC 2.7.1.170). Catalysed by anhydro-N-acetylmuramic acid kinase: SerAS12_2157.
UDP-glucuronate <=> UDP-D-galacturonate (R01385, EC 5.1.3.6). Catalysed by UDP-glucuronate 4-epimerase: SerAS12_2739.
UDP-glucose <=> UDP-alpha-D-galactose (R00291, EC 5.1.3.2). Catalysed by UDP-glucose 4-epimerase: SerAS12_1206, SerAS12_1571.
D-Glucose 1-phosphate => ADP-glucose. ATP + D-Glucose 1-phosphate <=> Diphosphate + ADP-glucose (R00948, EC 2.7.7.27). Catalysed by glucose-1-phosphate adenylyltransferase: SerAS12_4738.
alpha-D-Glucose 6-phosphate <=> D-Fructose 6-phosphate (R13199, EC 5.3.1.9). Catalysed by glucose-6-phosphate isomerase: SerAS12_4580.
D-Fructose => D-Fructose 6-phosphate. ATP + D-Fructose <=> ADP + D-Fructose 6-phosphate (R00760, EC 2.7.1.4). Catalysed by fructokinase: SerAS12_0958, SerAS12_4348.

Modules complete in this genome:
CMP-KDO biosynthesis, ribulose-5P => CMP-KDO (M00063)
ADP-LDmanHep biosynthesis, sedoheptulose-7P => ADP-LDmanHep (M00064)
UDP-Glc biosynthesis, Glc => UDP-Glc (M00549)
Und-P-alpha-L-Ara4N biosynthesis, UDP-Glc => UDP-L-Ara4FN => Und-P-alpha-L-Ara4N (M00761)
UDP-Gal biosynthesis, Gal => UDP-Gal (M00554)
dTDP-L-Rha biosynthesis, Glc-1P => dTDP-L-Rha (M00793)
UDP-GlcNAc biosynthesis, prokaryotes, Fru-6P => UDP-GlcNAc (M00909)
UDP-MurNAc biosynthesis, Fru-6P => UDP-MurNAc (M00995)
UDP-GlcA/GalA biosynthesis, UDP-Glc => UDP-GlcA => UDP-GalA (M00999)
UDP-ManNAcA biosynthesis, UDP-GlcNAc => UDP-ManNAcA (M01014)
dTDP-D-Fuc4NAc biosynthesis, Glc-1P => dTDP-D-Fuc4NAc (M01025)
GDP-Man biosynthesis, Fru-6P => GDP-Man (M01000)
